Reactions with no subsystem in Saccharomyces cerevisiae S288C (part 78 of 128)
Subsystem of modelSCE_Inulinase (edkerk/pcSecYeastSpecies), a genome-scale metabolic model of Saccharomyces cerevisiae S288C. It holds 21267 reactions and 874 genes.

- 555 H2O + 555 ATP + YKL181W_subunit → 555 H+ + 555 phosphate + 27 L-glutamate + 12 L-methionine + 30 L-alanine + 15 L-glutamine + 555 ADP + 35 L-aspartate + 32 L-glycine + 26 L-arginine + 18 L-asparagine + 33 L-serine + 8 L-cysteine + 12 L-histidine + 37 L-isoleucine + 15 L-proline + 17 L-threonine + L-tryptophan + 10 L-tyrosine + 35 L-leucine + 23 L-lysine + 10 L-phenylalanine + 32 L-valine in the cytoplasm. r_YKL181W_subunit_degradation, no gene assigned.
- YKL182W_peptide → YKL182W_folding in the cytoplasm. YKL182W folding into c, no gene assigned.
- YKL182W_folding → YKL182W_misfolding in the cytoplasm. YKL182W Misfolding, no gene assigned.
- YKL182W_misfolding → YKL182W_subunit in the cytoplasm. YKL182W Misfolding, no gene assigned.
- 2666 H2O + 2666 ATP + YKL182W_subunit → 2666 H+ + 2666 phosphate + 136 L-glutamate + 43 L-methionine + 128 L-alanine + 72 L-glutamine + 2666 ADP + 114 L-aspartate + 134 L-glycine + 73 L-arginine + 98 L-asparagine + 147 L-serine + 15 L-cysteine + 39 L-histidine + 136 L-isoleucine + 109 L-proline + 131 L-threonine + 23 L-tryptophan + 62 L-tyrosine + 179 L-leucine + 139 L-lysine + 112 L-phenylalanine + 162 L-valine in the cytoplasm. r_YKL182W_subunit_degradation, no gene assigned.
- YKL184W_peptide → YKL184W_folding in the cytoplasm. YKL184W folding into c, no gene assigned.
- YKL184W_folding → YKL184W_misfolding in the cytoplasm. YKL184W Misfolding, no gene assigned.
- YKL184W_misfolding → YKL184W_subunit in the cytoplasm. YKL184W Misfolding, no gene assigned.
- 605 H2O + 605 ATP + YKL184W_subunit → 605 H+ + 605 phosphate + 32 L-glutamate + 8 L-methionine + 35 L-alanine + 12 L-glutamine + 605 ADP + 30 L-aspartate + 25 L-glycine + 16 L-arginine + 26 L-asparagine + 33 L-serine + 11 L-cysteine + 12 L-histidine + 24 L-isoleucine + 18 L-proline + 27 L-threonine + 3 L-tryptophan + 20 L-tyrosine + 46 L-leucine + 31 L-lysine + 26 L-phenylalanine + 32 L-valine in the cytoplasm. r_YKL184W_subunit_degradation, no gene assigned.
- YKL188C_peptide → YKL188C_translocate_1 in the cytoplasm. YKL188C signal peptide recognition, no gene assigned.
- YKL188C_translocate_1 → YKL188C_translocate_2 in the cytoplasm. YKL188C signal peptide recognition, no gene assigned.
- 2 H2O + 2 GTP + YKL188C_translocate_2 → H+ + 2 phosphate + 2 GDP + YKL188C_translocate_3 in the cytoplasm. Biding of YKL188C-SRPC-SRC to the translocator SEC61C SRCPC and SRC dissociation, no gene assigned.
- 2 H2O + 2 GTP + YKL188C_translocate_2 → H+ + 2 phosphate + 2 GDP + YKL188C_translocate_3 in the cytoplasm. Biding of YKL188C-SRPC-SRC to the translocator SEC61C alternative SRCPC and SRC dissociation, no gene assigned.
- 12 Glucose(3)Mannose(9)GlucoseNAc(2)-PP-dolichol + YKL188C → 12 dolichyl phosphate + YKL188C_G3M9 in the endoplasmic reticulum. YKL188C_ERNG_NG_OSTC_complex ER N-glycosylation, no gene assigned.
- 12 H2O + YKL188C_G3M9 → 12 D-glucose + YKL188C_G2M9 in the endoplasmic reticulum. YKL188C_ERNG_FLI_NG_Cwh41p_complex ER Glycan trimming I, no gene assigned.
- 12 H2O + YKL188C_G2M9 → 12 D-glucose + YKL188C_G1M9 in the endoplasmic reticulum. YKL188C_ERNG_FLII_NG_Rot2p_complex ER Glycan trimming II, no gene assigned.
- 12 H2O + YKL188C_G1M9 → 12 D-glucose + YKL188C_M9 in the endoplasmic reticulum. YKL188C_ERNG_FLIII_NG_Rot2p_complex ER Glycan trimming III, no gene assigned.
- 12 H2O + YKL188C_M9 → 12 D-mannose + YKL188C_M8 in the endoplasmic reticulum. YKL188C_ERNG_FLIV_NG_Mns1p_complex ER demanosylation I, no gene assigned.
- H2O + GTP + YKL188C_M8 → H+ + phosphate + GDP + YKL188C_M8_COP_coated in the endoplasmic reticulum. YKL188C_M8_COPII_TransM_ERGL1B_sec_Sec12p_Sar1p_Sec23p_Sec24p_Bet1p_Bos1p_complex Pre budding complex forming for soluble proteins, no gene assigned.
- 21 H2O + 21 ATP + YKL188C_M9 → 21 H+ + 21 phosphate + 21 ADP + YKL188C_M9_misf in the endoplasmic reticulum. YKL188C M9 ERAD misfold sec Kar2p complex, no gene assigned.
- YKL188C_M9_misf → YKL188C_M9_misf_G1 in the endoplasmic reticulum. YKL188C M9 ERAD2B, no gene assigned.
- 12 H2O + YKL188C_M9_misf_G1 → 12 D-mannose + YKL188C_M9_misf_G2 in the endoplasmic reticulum. YKL188C_M9_ER demanosylation_s_ERAD3A_sec_Mns1p_complex, no gene assigned.
- 12 H2O + YKL188C_M9_misf_G2 → 12 D-mannose + YKL188C_M9_misf_G3 in the endoplasmic reticulum. YKL188C_M9_ERNG_FL_NG_Htm1p_Pdi1P complex ER demanosylation, no gene assigned.
- YKL188C_M9_misf_G3 → YKL188C_M9_misf_G4 in the endoplasmic reticulum. YKL188C M9 GPImisfoldII, no gene assigned.
- YKL188C_M9_misf_G4 → YKL188C_M9_misf_G5 in the endoplasmic reticulum. YKL188C_M9_Survaliancecplx formation of misfoled protein_Yos9p_Hrd3p_Hrd1p_Usa1p_Der1p, no gene assigned.
- YKL188C_M9_misf → YKL188C_M9_misf2 in the endoplasmic reticulum. YKL188C M9 cycle accumulation, no gene assigned.
- 210 H2O + 210 ATP + YKL188C_M9_misf2 → 210 H+ + 210 phosphate + 210 ADP + YKL188C_M9_misfolding_acc in the endoplasmic reticulum. YKL188C M9 cycle accumulation sec acc kar2p complex, no gene assigned.
- YKL211C_peptide → YKL211C_folding in the cytoplasm. YKL211C folding into c, no gene assigned.
- YKL211C_folding → YKL211C_misfolding in the cytoplasm. YKL211C Misfolding, no gene assigned.
- YKL211C_misfolding → YKL211C_subunit in the cytoplasm. YKL211C Misfolding, no gene assigned.
- 629 H2O + 629 ATP + YKL211C_subunit → 629 H+ + 629 phosphate + 33 L-glutamate + 9 L-methionine + 32 L-alanine + 14 L-glutamine + 629 ADP + 23 L-aspartate + 32 L-glycine + 18 L-arginine + 23 L-asparagine + 39 L-serine + 9 L-cysteine + 15 L-histidine + 33 L-isoleucine + 24 L-proline + 23 L-threonine + 3 L-tryptophan + 16 L-tyrosine + 47 L-leucine + 34 L-lysine + 17 L-phenylalanine + 41 L-valine in the cytoplasm. r_YKL211C_subunit_degradation, no gene assigned.
- YKL212W_peptide → YKL212W_translocate_1 in the cytoplasm. YKL212W_Post_translation_PSTA_sec_RAC_complex, no gene assigned.
- H2O + ATP + YKL212W_translocate_1 → H+ + phosphate + ADP + YKL212W_translocate_2 in the cytoplasm. YKL212W_Post_translation_PSTA_sec_Ssa1_Ydj1_Snl1_complex, no gene assigned.
- YKL212W_translocate_2 → YKL212W_translocate_3 in the cytoplasm. YKL212W_Post_translation_PSTA_sec_SEC61SEC63C_complex, no gene assigned.
- YKL215C_peptide → YKL215C_folding in the cytoplasm. YKL215C folding into c, no gene assigned.
- YKL215C_folding → YKL215C_misfolding in the cytoplasm. YKL215C Misfolding, no gene assigned.
- YKL215C_misfolding → YKL215C_subunit in the cytoplasm. YKL215C Misfolding, no gene assigned.
- 1671 H2O + 1671 ATP + YKL215C_subunit → 1671 H+ + 1671 phosphate + 74 L-glutamate + 19 L-methionine + 79 L-alanine + 36 L-glutamine + 1671 ADP + 78 L-aspartate + 125 L-glycine + 58 L-arginine + 58 L-asparagine + 105 L-serine + 14 L-cysteine + 28 L-histidine + 111 L-isoleucine + 53 L-proline + 79 L-threonine + 8 L-tryptophan + 35 L-tyrosine + 108 L-leucine + 84 L-lysine + 58 L-phenylalanine + 77 L-valine in the cytoplasm. r_YKL215C_subunit_degradation, no gene assigned.
- YKL216W_peptide → YKL216W_folding in the cytoplasm. YKL216W folding into c, no gene assigned.
- YKL216W_folding → YKL216W_misfolding in the cytoplasm. YKL216W Misfolding, no gene assigned.
- YKL216W_misfolding → YKL216W_subunit in the cytoplasm. YKL216W Misfolding, no gene assigned.
- 408 H2O + 408 ATP + YKL216W_subunit → 408 H+ + 408 phosphate + 24 L-glutamate + 9 L-methionine + 20 L-alanine + 7 L-glutamine + 408 ADP + 13 L-aspartate + 26 L-glycine + 9 L-arginine + 22 L-asparagine + 19 L-serine + 3 L-cysteine + 3 L-histidine + 23 L-isoleucine + 17 L-proline + 17 L-threonine + 12 L-tyrosine + 29 L-leucine + 25 L-lysine + 20 L-phenylalanine + 17 L-valine in the cytoplasm. r_YKL216W_subunit_degradation, no gene assigned.
- YKL217W_peptide → YKL217W_translocate_1 in the cytoplasm. YKL217W_Post_translation_PSTA_sec_RAC_complex, no gene assigned.
- H2O + ATP + YKL217W_translocate_1 → H+ + phosphate + ADP + YKL217W_translocate_2 in the cytoplasm. YKL217W_Post_translation_PSTA_sec_Ssa1_Ydj1_Snl1_complex, no gene assigned.
- YKL217W_translocate_2 → YKL217W_translocate_3 in the cytoplasm. YKL217W_Post_translation_PSTA_sec_SEC61SEC63C_complex, no gene assigned.
- YKL218C_peptide → YKL218C_folding in the cytoplasm. YKL218C folding into c, no gene assigned.
- YKL218C_folding → YKL218C_misfolding in the cytoplasm. YKL218C Misfolding, no gene assigned.
- YKL218C_misfolding → YKL218C_subunit in the cytoplasm. YKL218C Misfolding, no gene assigned.
- 423 H2O + 423 ATP + YKL218C_subunit → 423 H+ + 423 phosphate + 20 L-glutamate + 8 L-methionine + 35 L-alanine + 12 L-glutamine + 423 ADP + 16 L-aspartate + 34 L-glycine + 15 L-arginine + 12 L-asparagine + 19 L-serine + 3 L-cysteine + 7 L-histidine + 22 L-isoleucine + 14 L-proline + 15 L-threonine + 9 L-tyrosine + 30 L-leucine + 20 L-lysine + 12 L-phenylalanine + 24 L-valine in the cytoplasm. r_YKL218C_subunit_degradation, no gene assigned.
- YKL220C_peptide → YKL220C_translocate_1 in the cytoplasm. YKL220C signal peptide recognition, no gene assigned.
- YKL220C_translocate_1 → YKL220C_translocate_2 in the cytoplasm. YKL220C signal peptide recognition, no gene assigned.
- 2 H2O + 2 GTP + YKL220C_translocate_2 → H+ + 2 phosphate + 2 GDP + YKL220C_translocate_3 in the cytoplasm. Biding of YKL220C-SRPC-SRC to the translocator SEC61C SRCPC and SRC dissociation, no gene assigned.
- 2 H2O + 2 GTP + YKL220C_translocate_2 → H+ + 2 phosphate + 2 GDP + YKL220C_translocate_3 in the cytoplasm. Biding of YKL220C-SRPC-SRC to the translocator SEC61C alternative SRCPC and SRC dissociation, no gene assigned.
- 5 Glucose(3)Mannose(9)GlucoseNAc(2)-PP-dolichol + YKL220C → 5 dolichyl phosphate + YKL220C_G3M9 in the endoplasmic reticulum. YKL220C_ERNG_NG_OSTC_complex ER N-glycosylation, no gene assigned.
- 5 H2O + YKL220C_G3M9 → 5 D-glucose + YKL220C_G2M9 in the endoplasmic reticulum. YKL220C_ERNG_FLI_NG_Cwh41p_complex ER Glycan trimming I, no gene assigned.
- 5 H2O + YKL220C_G2M9 → 5 D-glucose + YKL220C_G1M9 in the endoplasmic reticulum. YKL220C_ERNG_FLII_NG_Rot2p_complex ER Glycan trimming II, no gene assigned.
- 5 H2O + YKL220C_G1M9 → 5 D-glucose + YKL220C_M9 in the endoplasmic reticulum. YKL220C_ERNG_FLIII_NG_Rot2p_complex ER Glycan trimming III, no gene assigned.
- 5 H2O + YKL220C_M9 → 5 D-mannose + YKL220C_M8 in the endoplasmic reticulum. YKL220C_ERNG_FLIV_NG_Mns1p_complex ER demanosylation I, no gene assigned.
- H2O + GTP + YKL220C_M8 → H+ + phosphate + GDP + YKL220C_M8_COP_coated in the endoplasmic reticulum. YKL220C_M8_COPII_TransM_ERGL1B_sec_Sec12p_Sar1p_Sec23p_Sec24p_Bet1p_Bos1p_complex Pre budding complex forming for soluble proteins, no gene assigned.
- 18 H2O + 18 ATP + YKL220C_M9 → 18 H+ + 18 phosphate + 18 ADP + YKL220C_M9_misf in the endoplasmic reticulum. YKL220C M9 ERAD misfold sec Kar2p complex, no gene assigned.
- YKL220C_M9_misf → YKL220C_M9_misf_G1 in the endoplasmic reticulum. YKL220C M9 ERAD2B, no gene assigned.
- 5 H2O + YKL220C_M9_misf_G1 → 5 D-mannose + YKL220C_M9_misf_G2 in the endoplasmic reticulum. YKL220C_M9_ER demanosylation_s_ERAD3A_sec_Mns1p_complex, no gene assigned.
- 5 H2O + YKL220C_M9_misf_G2 → 5 D-mannose + YKL220C_M9_misf_G3 in the endoplasmic reticulum. YKL220C_M9_ERNG_FL_NG_Htm1p_Pdi1P complex ER demanosylation, no gene assigned.
- YKL220C_M9_misf_G3 → YKL220C_M9_misf_G4 in the endoplasmic reticulum. YKL220C M9 GPImisfoldII, no gene assigned.
- YKL220C_M9_misf_G4 → YKL220C_M9_misf_G5 in the endoplasmic reticulum. YKL220C_M9_Survaliancecplx formation of misfoled protein_Yos9p_Hrd3p_Hrd1p_Usa1p_Der1p, no gene assigned.
- YKL220C_M9_misf → YKL220C_M9_misf2 in the endoplasmic reticulum. YKL220C M9 cycle accumulation, no gene assigned.
- 180 H2O + 180 ATP + YKL220C_M9_misf2 → 180 H+ + 180 phosphate + 180 ADP + YKL220C_M9_misfolding_acc in the endoplasmic reticulum. YKL220C M9 cycle accumulation sec acc kar2p complex, no gene assigned.
- YKR031C_peptide → YKR031C_translocate_1 in the cytoplasm. YKR031C_Post_translation_PSTA_sec_RAC_complex, no gene assigned.
- H2O + ATP + YKR031C_translocate_1 → H+ + phosphate + ADP + YKR031C_translocate_2 in the cytoplasm. YKR031C_Post_translation_PSTA_sec_Ssa1_Ydj1_Snl1_complex, no gene assigned.
- YKR031C_translocate_2 → YKR031C_translocate_3 in the cytoplasm. YKR031C_Post_translation_PSTA_sec_SEC61SEC63C_complex, no gene assigned.
- YKR039W_peptide → YKR039W_translocate_1 in the cytoplasm. YKR039W_Post_translation_PSTA_sec_RAC_complex, no gene assigned.
- H2O + ATP + YKR039W_translocate_1 → H+ + phosphate + ADP + YKR039W_translocate_2 in the cytoplasm. YKR039W_Post_translation_PSTA_sec_Ssa1_Ydj1_Snl1_complex, no gene assigned.
- YKR039W_translocate_2 → YKR039W_translocate_3 in the cytoplasm. YKR039W_Post_translation_PSTA_sec_SEC61SEC63C_complex, no gene assigned.
- YKR053C_peptide → YKR053C_translocate_1 in the cytoplasm. YKR053C_Post_translation_PSTA_sec_RAC_complex, no gene assigned.
- H2O + ATP + YKR053C_translocate_1 → H+ + phosphate + ADP + YKR053C_translocate_2 in the cytoplasm. YKR053C_Post_translation_PSTA_sec_Ssa1_Ydj1_Snl1_complex, no gene assigned.
- YKR053C_translocate_2 → YKR053C_translocate_3 in the cytoplasm. YKR053C_Post_translation_PSTA_sec_SEC61SEC63C_complex, no gene assigned.
- Glucose(3)Mannose(9)GlucoseNAc(2)-PP-dolichol + YKR053C → dolichyl phosphate + YKR053C_G3M9 in the endoplasmic reticulum. YKR053C_ERNG_NG_OSTC_complex ER N-glycosylation, no gene assigned.
- H2O + YKR053C_G3M9 → D-glucose + YKR053C_G2M9 in the endoplasmic reticulum. YKR053C_ERNG_FLI_NG_Cwh41p_complex ER Glycan trimming I, no gene assigned.
- H2O + YKR053C_G2M9 → D-glucose + YKR053C_G1M9 in the endoplasmic reticulum. YKR053C_ERNG_FLII_NG_Rot2p_complex ER Glycan trimming II, no gene assigned.
- H2O + YKR053C_G1M9 → D-glucose + YKR053C_M9 in the endoplasmic reticulum. YKR053C_ERNG_FLIII_NG_Rot2p_complex ER Glycan trimming III, no gene assigned.
- H2O + YKR053C_M9 → D-mannose + YKR053C_M8 in the endoplasmic reticulum. YKR053C_ERNG_FLIV_NG_Mns1p_complex ER demanosylation I, no gene assigned.
- H2O + GTP + YKR053C_M8 → H+ + phosphate + GDP + YKR053C_M8_COP_coated in the endoplasmic reticulum. YKR053C_M8_COPII_TransM_ERGL1B_sec_Sec12p_Sar1p_Sec23p_Sec24p_Bet1p_Bos1p_complex Pre budding complex forming for soluble proteins, no gene assigned.
- 10 H2O + 10 ATP + YKR053C_M9 → 10 H+ + 10 phosphate + 10 ADP + YKR053C_M9_misf in the endoplasmic reticulum. YKR053C M9 ERAD misfold sec Kar2p complex, no gene assigned.
- YKR053C_M9_misf → YKR053C_M9_misf_G1 in the endoplasmic reticulum. YKR053C M9 ERAD2B, no gene assigned.
- H2O + YKR053C_M9_misf_G1 → D-mannose + YKR053C_M9_misf_G2 in the endoplasmic reticulum. YKR053C_M9_ER demanosylation_s_ERAD3A_sec_Mns1p_complex, no gene assigned.
- H2O + YKR053C_M9_misf_G2 → D-mannose + YKR053C_M9_misf_G3 in the endoplasmic reticulum. YKR053C_M9_ERNG_FL_NG_Htm1p_Pdi1P complex ER demanosylation, no gene assigned.
- YKR053C_M9_misf_G3 → YKR053C_M9_misf_G4 in the endoplasmic reticulum. YKR053C M9 GPImisfoldII, no gene assigned.
- YKR053C_M9_misf_G4 → YKR053C_M9_misf_G5 in the endoplasmic reticulum. YKR053C M9 sec Cue1p Ubc6p Ubc7p Hrd1p Hrd3p Der1p complex, no gene assigned.
- YKR053C_M9_misf_G4 → YKR053C_M9_misf_G5 in the endoplasmic reticulum. YKR053C M9 ERADM2 sec Cue1p Ubc6p Ubc7p Doa10p complex, no gene assigned.
- YKR053C_M9_misf → YKR053C_M9_misf2 in the endoplasmic reticulum. YKR053C M9 cycle accumulation, no gene assigned.
- 100 H2O + 100 ATP + YKR053C_M9_misf2 → 100 H+ + 100 phosphate + 100 ADP + YKR053C_M9_misfolding_acc in the endoplasmic reticulum. YKR053C M9 cycle accumulation sec acc kar2p complex, no gene assigned.
- YKR058W_peptide → YKR058W_translocate_1 in the cytoplasm. YKR058W signal peptide recognition, no gene assigned.
- YKR058W_translocate_1 → YKR058W_translocate_2 in the cytoplasm. YKR058W signal peptide recognition, no gene assigned.
- 2 H2O + 2 GTP + YKR058W_translocate_2 → H+ + 2 phosphate + 2 GDP + YKR058W_translocate_3 in the cytoplasm. Biding of YKR058W-SRPC-SRC to the translocator SEC61C SRCPC and SRC dissociation, no gene assigned.
- 2 H2O + 2 GTP + YKR058W_translocate_2 → H+ + 2 phosphate + 2 GDP + YKR058W_translocate_3 in the cytoplasm. Biding of YKR058W-SRPC-SRC to the translocator SEC61C alternative SRCPC and SRC dissociation, no gene assigned.
- YKR061W_peptide → YKR061W_translocate_1 in the cytoplasm. YKR061W signal peptide recognition, no gene assigned.
- YKR061W_translocate_1 → YKR061W_translocate_2 in the cytoplasm. YKR061W signal peptide recognition, no gene assigned.
- 2 H2O + 2 GTP + YKR061W_translocate_2 → H+ + 2 phosphate + 2 GDP + YKR061W_translocate_3 in the cytoplasm. Biding of YKR061W-SRPC-SRC to the translocator SEC61C SRCPC and SRC dissociation, no gene assigned.
- 2 H2O + 2 GTP + YKR061W_translocate_2 → H+ + 2 phosphate + 2 GDP + YKR061W_translocate_3 in the cytoplasm. Biding of YKR061W-SRPC-SRC to the translocator SEC61C alternative SRCPC and SRC dissociation, no gene assigned.
- 4 Glucose(3)Mannose(9)GlucoseNAc(2)-PP-dolichol + YKR061W → 4 dolichyl phosphate + YKR061W_G3M9 in the endoplasmic reticulum. YKR061W_ERNG_NG_OSTC_complex ER N-glycosylation, no gene assigned.
- 4 H2O + YKR061W_G3M9 → 4 D-glucose + YKR061W_G2M9 in the endoplasmic reticulum. YKR061W_ERNG_FLI_NG_Cwh41p_complex ER Glycan trimming I, no gene assigned.
- 4 H2O + YKR061W_G2M9 → 4 D-glucose + YKR061W_G1M9 in the endoplasmic reticulum. YKR061W_ERNG_FLII_NG_Rot2p_complex ER Glycan trimming II, no gene assigned.
- 4 H2O + YKR061W_G1M9 → 4 D-glucose + YKR061W_M9 in the endoplasmic reticulum. YKR061W_ERNG_FLIII_NG_Rot2p_complex ER Glycan trimming III, no gene assigned.
- 4 H2O + YKR061W_M9 → 4 D-mannose + YKR061W_M8 in the endoplasmic reticulum. YKR061W_ERNG_FLIV_NG_Mns1p_complex ER demanosylation I, no gene assigned.
- H2O + GTP + YKR061W_M8 → H+ + phosphate + GDP + YKR061W_M8_COP_coated in the endoplasmic reticulum. YKR061W_M8_COPII_TransM_ERGL1B_sec_Sec12p_Sar1p_Sec23p_Sec24p_Bet1p_Bos1p_complex Pre budding complex forming for soluble proteins, no gene assigned.
- 11 H2O + 11 ATP + YKR061W_M9 → 11 H+ + 11 phosphate + 11 ADP + YKR061W_M9_misf in the endoplasmic reticulum. YKR061W M9 ERAD misfold sec Kar2p complex, no gene assigned.
- YKR061W_M9_misf → YKR061W_M9_misf_G1 in the endoplasmic reticulum. YKR061W M9 ERAD2B, no gene assigned.
- 4 H2O + YKR061W_M9_misf_G1 → 4 D-mannose + YKR061W_M9_misf_G2 in the endoplasmic reticulum. YKR061W_M9_ER demanosylation_s_ERAD3A_sec_Mns1p_complex, no gene assigned.
- 4 H2O + YKR061W_M9_misf_G2 → 4 D-mannose + YKR061W_M9_misf_G3 in the endoplasmic reticulum. YKR061W_M9_ERNG_FL_NG_Htm1p_Pdi1P complex ER demanosylation, no gene assigned.
- YKR061W_M9_misf_G3 → YKR061W_M9_misf_G4 in the endoplasmic reticulum. YKR061W M9 GPImisfoldII, no gene assigned.
- YKR061W_M9_misf_G4 → YKR061W_M9_misf_G5 in the endoplasmic reticulum. YKR061W_M9_Survaliancecplx formation of misfoled protein_Yos9p_Hrd3p_Hrd1p_Usa1p_Der1p, no gene assigned.
- YKR061W_M9_misf → YKR061W_M9_misf2 in the endoplasmic reticulum. YKR061W M9 cycle accumulation, no gene assigned.
- 110 H2O + 110 ATP + YKR061W_M9_misf2 → 110 H+ + 110 phosphate + 110 ADP + YKR061W_M9_misfolding_acc in the endoplasmic reticulum. YKR061W M9 cycle accumulation sec acc kar2p complex, no gene assigned.
- YKR067W_peptide → YKR067W_folding in the cytoplasm. YKR067W folding into c, no gene assigned.
- YKR067W_folding → YKR067W_misfolding in the cytoplasm. YKR067W Misfolding, no gene assigned.
- YKR067W_misfolding → YKR067W_subunit in the cytoplasm. YKR067W Misfolding, no gene assigned.
- 965 H2O + 965 ATP + YKR067W_subunit → 965 H+ + 965 phosphate + 37 L-glutamate + 11 L-methionine + 47 L-alanine + 19 L-glutamine + 965 ADP + 36 L-aspartate + 34 L-glycine + 41 L-arginine + 32 L-asparagine + 68 L-serine + 8 L-cysteine + 16 L-histidine + 57 L-isoleucine + 41 L-proline + 39 L-threonine + 4 L-tryptophan + 27 L-tyrosine + 72 L-leucine + 61 L-lysine + 39 L-phenylalanine + 55 L-valine in the cytoplasm. r_YKR067W_subunit_degradation, no gene assigned.
- YKR069W_peptide → YKR069W_folding in the cytoplasm. YKR069W folding into c, no gene assigned.
- YKR069W_folding → YKR069W_misfolding in the cytoplasm. YKR069W Misfolding, no gene assigned.
- YKR069W_misfolding → YKR069W_subunit in the cytoplasm. YKR069W Misfolding, no gene assigned.
- 770 H2O + 770 ATP + YKR069W_subunit → 770 H+ + 770 phosphate + 44 L-glutamate + 10 L-methionine + 25 L-alanine + 22 L-glutamine + 770 ADP + 32 L-aspartate + 44 L-glycine + 29 L-arginine + 23 L-asparagine + 39 L-serine + 7 L-cysteine + 10 L-histidine + 45 L-isoleucine + 34 L-proline + 35 L-threonine + 6 L-tryptophan + 10 L-tyrosine + 62 L-leucine + 42 L-lysine + 27 L-phenylalanine + 48 L-valine in the cytoplasm. r_YKR069W_subunit_degradation, no gene assigned.
- YKR076W_peptide → YKR076W_folding in the cytoplasm. YKR076W folding into c, no gene assigned.
- YKR076W_folding → YKR076W_misfolding in the cytoplasm. YKR076W Misfolding, no gene assigned.
- YKR076W_misfolding → YKR076W_subunit in the cytoplasm. YKR076W Misfolding, no gene assigned.
- 481 H2O + 481 ATP + YKR076W_subunit → 481 H+ + 481 phosphate + 23 L-glutamate + 4 L-methionine + 19 L-alanine + 12 L-glutamine + 481 ADP + 29 L-aspartate + 17 L-glycine + 20 L-arginine + 15 L-asparagine + 27 L-serine + 3 L-cysteine + 14 L-histidine + 23 L-isoleucine + 14 L-proline + 23 L-threonine + 10 L-tryptophan + 20 L-tyrosine + 27 L-leucine + 28 L-lysine + 20 L-phenylalanine + 23 L-valine in the cytoplasm. r_YKR076W_subunit_degradation, no gene assigned.
- YKR080W_peptide → YKR080W_folding in the cytoplasm. YKR080W folding into c, no gene assigned.
- YKR080W_folding → YKR080W_misfolding in the cytoplasm. YKR080W Misfolding, no gene assigned.
- YKR080W_misfolding → YKR080W_subunit in the cytoplasm. YKR080W Misfolding, no gene assigned.
- 416 H2O + 416 ATP + YKR080W_subunit → 416 H+ + 416 phosphate + 24 L-glutamate + 8 L-methionine + 18 L-alanine + 9 L-glutamine + 416 ADP + 17 L-aspartate + 18 L-glycine + 12 L-arginine + 26 L-asparagine + 16 L-serine + 6 L-cysteine + 5 L-histidine + 19 L-isoleucine + 11 L-proline + 15 L-threonine + L-tryptophan + 16 L-tyrosine + 33 L-leucine + 28 L-lysine + 11 L-phenylalanine + 28 L-valine in the cytoplasm. r_YKR080W_subunit_degradation, no gene assigned.
- YKR089C_peptide → YKR089C_folding in the cytoplasm. YKR089C folding into c, no gene assigned.
- YKR089C_folding → YKR089C_misfolding in the cytoplasm. YKR089C Misfolding, no gene assigned.
- YKR089C_misfolding → YKR089C_subunit in the cytoplasm. YKR089C Misfolding, no gene assigned.
- 1183 H2O + 1183 ATP + YKR089C_subunit → 1183 H+ + 1183 phosphate + 57 L-glutamate + 23 L-methionine + 38 L-alanine + 30 L-glutamine + 1183 ADP + 53 L-aspartate + 46 L-glycine + 51 L-arginine + 57 L-asparagine + 103 L-serine + 9 L-cysteine + 23 L-histidine + 62 L-isoleucine + 41 L-proline + 56 L-threonine + 8 L-tryptophan + 22 L-tyrosine + 96 L-leucine + 62 L-lysine + 37 L-phenylalanine + 37 L-valine in the cytoplasm. r_YKR089C_subunit_degradation, no gene assigned.
- YKR093W_peptide → YKR093W_translocate_1 in the cytoplasm. YKR093W_Post_translation_PSTA_sec_RAC_complex, no gene assigned.
- H2O + ATP + YKR093W_translocate_1 → H+ + phosphate + ADP + YKR093W_translocate_2 in the cytoplasm. YKR093W_Post_translation_PSTA_sec_Ssa1_Ydj1_Snl1_complex, no gene assigned.
- YKR093W_translocate_2 → YKR093W_translocate_3 in the cytoplasm. YKR093W_Post_translation_PSTA_sec_SEC61SEC63C_complex, no gene assigned.
- YKR097W_peptide → YKR097W_folding in the cytoplasm. YKR097W folding into c, no gene assigned.
- YKR097W_folding → YKR097W_misfolding in the cytoplasm. YKR097W Misfolding, no gene assigned.
- YKR097W_misfolding → YKR097W_subunit in the cytoplasm. YKR097W Misfolding, no gene assigned.
- 713 H2O + 713 ATP + YKR097W_subunit → 713 H+ + 713 phosphate + 36 L-glutamate + 15 L-methionine + 43 L-alanine + 15 L-glutamine + 713 ADP + 27 L-aspartate + 36 L-glycine + 21 L-arginine + 27 L-asparagine + 42 L-serine + 10 L-cysteine + 16 L-histidine + 36 L-isoleucine + 31 L-proline + 39 L-threonine + 8 L-tryptophan + 22 L-tyrosine + 40 L-leucine + 32 L-lysine + 21 L-phenylalanine + 33 L-valine in the cytoplasm. r_YKR097W_subunit_degradation, no gene assigned.
- YLL015W_peptide → YLL015W_translocate_1 in the cytoplasm. YLL015W_Post_translation_PSTA_sec_RAC_complex, no gene assigned.
- H2O + ATP + YLL015W_translocate_1 → H+ + phosphate + ADP + YLL015W_translocate_2 in the cytoplasm. YLL015W_Post_translation_PSTA_sec_Ssa1_Ydj1_Snl1_complex, no gene assigned.
- YLL015W_translocate_2 → YLL015W_translocate_3 in the cytoplasm. YLL015W_Post_translation_PSTA_sec_SEC61SEC63C_complex, no gene assigned.
- Glucose(3)Mannose(9)GlucoseNAc(2)-PP-dolichol + YLL015W → dolichyl phosphate + YLL015W_G3M9 in the endoplasmic reticulum. YLL015W_ERNG_NG_OSTC_complex ER N-glycosylation, no gene assigned.
- H2O + YLL015W_G3M9 → D-glucose + YLL015W_G2M9 in the endoplasmic reticulum. YLL015W_ERNG_FLI_NG_Cwh41p_complex ER Glycan trimming I, no gene assigned.
- H2O + YLL015W_G2M9 → D-glucose + YLL015W_G1M9 in the endoplasmic reticulum. YLL015W_ERNG_FLII_NG_Rot2p_complex ER Glycan trimming II, no gene assigned.
- H2O + YLL015W_G1M9 → D-glucose + YLL015W_M9 in the endoplasmic reticulum. YLL015W_ERNG_FLIII_NG_Rot2p_complex ER Glycan trimming III, no gene assigned.
- H2O + YLL015W_M9 → D-mannose + YLL015W_M8 in the endoplasmic reticulum. YLL015W_ERNG_FLIV_NG_Mns1p_complex ER demanosylation I, no gene assigned.
- H2O + GTP + YLL015W_M8 → H+ + phosphate + GDP + YLL015W_M8_COP_coated in the endoplasmic reticulum. YLL015W_M8_COPII_TransM_ERGL1B_sec_Sec12p_Sar1p_Sec23p_Sec24p_Bet1p_Bos1p_complex Pre budding complex forming for soluble proteins, no gene assigned.
- 39 H2O + 39 ATP + YLL015W_M9 → 39 H+ + 39 phosphate + 39 ADP + YLL015W_M9_misf in the endoplasmic reticulum. YLL015W M9 ERAD misfold sec Kar2p complex, no gene assigned.
- YLL015W_M9_misf → YLL015W_M9_misf_G1 in the endoplasmic reticulum. YLL015W M9 ERAD2B, no gene assigned.
- H2O + YLL015W_M9_misf_G1 → D-mannose + YLL015W_M9_misf_G2 in the endoplasmic reticulum. YLL015W_M9_ER demanosylation_s_ERAD3A_sec_Mns1p_complex, no gene assigned.
- H2O + YLL015W_M9_misf_G2 → D-mannose + YLL015W_M9_misf_G3 in the endoplasmic reticulum. YLL015W_M9_ERNG_FL_NG_Htm1p_Pdi1P complex ER demanosylation, no gene assigned.
- YLL015W_M9_misf_G3 → YLL015W_M9_misf_G4 in the endoplasmic reticulum. YLL015W M9 GPImisfoldII, no gene assigned.
- YLL015W_M9_misf_G4 → YLL015W_M9_misf_G5 in the endoplasmic reticulum. YLL015W_M9_Survaliancecplx formation of misfoled protein_Yos9p_Hrd3p_Hrd1p_Usa1p_Der1p, no gene assigned.
- YLL015W_M9_misf → YLL015W_M9_misf2 in the endoplasmic reticulum. YLL015W M9 cycle accumulation, no gene assigned.
- 390 H2O + 390 ATP + YLL015W_M9_misf2 → 390 H+ + 390 phosphate + 390 ADP + YLL015W_M9_misfolding_acc in the endoplasmic reticulum. YLL015W M9 cycle accumulation sec acc kar2p complex, no gene assigned.
- YLL018C_peptide → YLL018C_folding in the cytoplasm. YLL018C folding into c, no gene assigned.
- YLL018C_folding → YLL018C_misfolding in the cytoplasm. YLL018C Misfolding, no gene assigned.
- YLL018C_misfolding → YLL018C_subunit in the cytoplasm. YLL018C Misfolding, no gene assigned.
- 724 H2O + 724 ATP + YLL018C_subunit → 724 H+ + 724 phosphate + 57 L-glutamate + 12 L-methionine + 43 L-alanine + 23 L-glutamine + 724 ADP + 33 L-aspartate + 32 L-glycine + 36 L-arginine + 16 L-asparagine + 28 L-serine + 3 L-cysteine + 12 L-histidine + 28 L-isoleucine + 26 L-proline + 25 L-threonine + L-tryptophan + 18 L-tyrosine + 56 L-leucine + 48 L-lysine + 28 L-phenylalanine + 33 L-valine in the cytoplasm. r_YLL018C_subunit_degradation, no gene assigned.
- YLL018C_A_peptide → YLL018C_A_folding in the cytoplasm. YLL018C_A folding into c, no gene assigned.
- YLL018C_A_folding → YLL018C_A_misfolding in the cytoplasm. YLL018C_A Misfolding, no gene assigned.
- YLL018C_A_misfolding → YLL018C_A_subunit in the cytoplasm. YLL018C_A Misfolding, no gene assigned.
- 127 H2O + 127 ATP + YLL018C_A_subunit → 127 H+ + 127 phosphate + 6 L-glutamate + 7 L-methionine + 5 L-alanine + 4 L-glutamine + 127 ADP + 9 L-aspartate + 7 L-glycine + 5 L-arginine + 7 L-asparagine + 6 L-serine + 4 L-cysteine + 3 L-histidine + L-isoleucine + 7 L-proline + 4 L-threonine + L-tryptophan + 4 L-tyrosine + 11 L-leucine + 6 L-lysine + L-phenylalanine + L-valine in the cytoplasm. r_YLL018C_A_subunit_degradation, no gene assigned.
- YLL028W_peptide → YLL028W_translocate_1 in the cytoplasm. YLL028W_Post_translation_PSTA_sec_RAC_complex, no gene assigned.
- H2O + ATP + YLL028W_translocate_1 → H+ + phosphate + ADP + YLL028W_translocate_2 in the cytoplasm. YLL028W_Post_translation_PSTA_sec_Ssa1_Ydj1_Snl1_complex, no gene assigned.
- YLL028W_translocate_2 → YLL028W_translocate_3 in the cytoplasm. YLL028W_Post_translation_PSTA_sec_SEC61SEC63C_complex, no gene assigned.
- YLL031C_peptide → YLL031C_translocate_1 in the cytoplasm. YLL031C_Post_translation_PSTB_sec_Sgt2_Get4_Get5_complex, no gene assigned.
- H2O + ATP + YLL031C_translocate_1 → H+ + phosphate + ADP + YLL031C_translocate_2 in the cytoplasm. YLL031C_Post_translation_PSTB_sec_Get3_complex, no gene assigned.
- YLL043W_peptide → YLL043W_translocate_1 in the cytoplasm. YLL043W_Post_translation_PSTA_sec_RAC_complex, no gene assigned.
- H2O + ATP + YLL043W_translocate_1 → H+ + phosphate + ADP + YLL043W_translocate_2 in the cytoplasm. YLL043W_Post_translation_PSTA_sec_Ssa1_Ydj1_Snl1_complex, no gene assigned.
- YLL043W_translocate_2 → YLL043W_translocate_3 in the cytoplasm. YLL043W_Post_translation_PSTA_sec_SEC61SEC63C_complex, no gene assigned.
- YLL048C_peptide → YLL048C_translocate_1 in the cytoplasm. YLL048C_Post_translation_PSTA_sec_RAC_complex, no gene assigned.
- H2O + ATP + YLL048C_translocate_1 → H+ + phosphate + ADP + YLL048C_translocate_2 in the cytoplasm. YLL048C_Post_translation_PSTA_sec_Ssa1_Ydj1_Snl1_complex, no gene assigned.
- YLL048C_translocate_2 → YLL048C_translocate_3 in the cytoplasm. YLL048C_Post_translation_PSTA_sec_SEC61SEC63C_complex, no gene assigned.
- 2 Glucose(3)Mannose(9)GlucoseNAc(2)-PP-dolichol + YLL048C → 2 dolichyl phosphate + YLL048C_G3M9 in the endoplasmic reticulum. YLL048C_ERNG_NG_OSTC_complex ER N-glycosylation, no gene assigned.
- 2 H2O + YLL048C_G3M9 → 2 D-glucose + YLL048C_G2M9 in the endoplasmic reticulum. YLL048C_ERNG_FLI_NG_Cwh41p_complex ER Glycan trimming I, no gene assigned.
- 2 H2O + YLL048C_G2M9 → 2 D-glucose + YLL048C_G1M9 in the endoplasmic reticulum. YLL048C_ERNG_FLII_NG_Rot2p_complex ER Glycan trimming II, no gene assigned.
- 2 H2O + YLL048C_G1M9 → 2 D-glucose + YLL048C_M9 in the endoplasmic reticulum. YLL048C_ERNG_FLIII_NG_Rot2p_complex ER Glycan trimming III, no gene assigned.
- 2 H2O + YLL048C_M9 → 2 D-mannose + YLL048C_M8 in the endoplasmic reticulum. YLL048C_ERNG_FLIV_NG_Mns1p_complex ER demanosylation I, no gene assigned.
- H2O + GTP + YLL048C_M8 → H+ + phosphate + GDP + YLL048C_M8_COP_coated in the endoplasmic reticulum. YLL048C_M8_COPII_TransM_ERGL1B_sec_Sec12p_Sar1p_Sec23p_Sec24p_Bet1p_Bos1p_complex Pre budding complex forming for soluble proteins, no gene assigned.
- 42 H2O + 42 ATP + YLL048C_M9 → 42 H+ + 42 phosphate + 42 ADP + YLL048C_M9_misf in the endoplasmic reticulum. YLL048C M9 ERAD misfold sec Kar2p complex, no gene assigned.
- YLL048C_M9_misf → YLL048C_M9_misf_G1 in the endoplasmic reticulum. YLL048C M9 ERAD2B, no gene assigned.
- 2 H2O + YLL048C_M9_misf_G1 → 2 D-mannose + YLL048C_M9_misf_G2 in the endoplasmic reticulum. YLL048C_M9_ER demanosylation_s_ERAD3A_sec_Mns1p_complex, no gene assigned.
- 2 H2O + YLL048C_M9_misf_G2 → 2 D-mannose + YLL048C_M9_misf_G3 in the endoplasmic reticulum. YLL048C_M9_ERNG_FL_NG_Htm1p_Pdi1P complex ER demanosylation, no gene assigned.
- YLL048C_M9_misf_G3 → YLL048C_M9_misf_G4 in the endoplasmic reticulum. YLL048C M9 GPImisfoldII, no gene assigned.
- YLL048C_M9_misf_G4 → YLL048C_M9_misf_G5 in the endoplasmic reticulum. YLL048C_M9_Survaliancecplx formation of misfoled protein_Yos9p_Hrd3p_Hrd1p_Usa1p_Der1p, no gene assigned.
- YLL048C_M9_misf → YLL048C_M9_misf2 in the endoplasmic reticulum. YLL048C M9 cycle accumulation, no gene assigned.
- 420 H2O + 420 ATP + YLL048C_M9_misf2 → 420 H+ + 420 phosphate + 420 ADP + YLL048C_M9_misfolding_acc in the endoplasmic reticulum. YLL048C M9 cycle accumulation sec acc kar2p complex, no gene assigned.
- YLL051C_peptide → YLL051C_translocate_1 in the cytoplasm. YLL051C signal peptide recognition, no gene assigned.
- YLL051C_translocate_1 → YLL051C_translocate_2 in the cytoplasm. YLL051C signal peptide recognition, no gene assigned.
- 2 H2O + 2 GTP + YLL051C_translocate_2 → H+ + 2 phosphate + 2 GDP + YLL051C_translocate_3 in the cytoplasm. Biding of YLL051C-SRPC-SRC to the translocator SEC61C SRCPC and SRC dissociation, no gene assigned.
- 2 H2O + 2 GTP + YLL051C_translocate_2 → H+ + 2 phosphate + 2 GDP + YLL051C_translocate_3 in the cytoplasm. Biding of YLL051C-SRPC-SRC to the translocator SEC61C alternative SRCPC and SRC dissociation, no gene assigned.
- 3 Glucose(3)Mannose(9)GlucoseNAc(2)-PP-dolichol + YLL051C → 3 dolichyl phosphate + YLL051C_G3M9 in the endoplasmic reticulum. YLL051C_ERNG_NG_OSTC_complex ER N-glycosylation, no gene assigned.
- 3 H2O + YLL051C_G3M9 → 3 D-glucose + YLL051C_G2M9 in the endoplasmic reticulum. YLL051C_ERNG_FLI_NG_Cwh41p_complex ER Glycan trimming I, no gene assigned.
- 3 H2O + YLL051C_G2M9 → 3 D-glucose + YLL051C_G1M9 in the endoplasmic reticulum. YLL051C_ERNG_FLII_NG_Rot2p_complex ER Glycan trimming II, no gene assigned.
- 3 H2O + YLL051C_G1M9 → 3 D-glucose + YLL051C_M9 in the endoplasmic reticulum. YLL051C_ERNG_FLIII_NG_Rot2p_complex ER Glycan trimming III, no gene assigned.
- 3 H2O + YLL051C_M9 → 3 D-mannose + YLL051C_M8 in the endoplasmic reticulum. YLL051C_ERNG_FLIV_NG_Mns1p_complex ER demanosylation I, no gene assigned.
- H2O + GTP + YLL051C_M8 → H+ + phosphate + GDP + YLL051C_M8_COP_coated in the endoplasmic reticulum. YLL051C_M8_COPII_TransM_ERGL1B_sec_Sec12p_Sar1p_Sec23p_Sec24p_Bet1p_Bos1p_complex Pre budding complex forming for soluble proteins, no gene assigned.
- 18 H2O + 18 ATP + YLL051C_M9 → 18 H+ + 18 phosphate + 18 ADP + YLL051C_M9_misf in the endoplasmic reticulum. YLL051C M9 ERAD misfold sec Kar2p complex, no gene assigned.
- YLL051C_M9_misf → YLL051C_M9_misf_G1 in the endoplasmic reticulum. YLL051C M9 ERAD2B, no gene assigned.
- 3 H2O + YLL051C_M9_misf_G1 → 3 D-mannose + YLL051C_M9_misf_G2 in the endoplasmic reticulum. YLL051C_M9_ER demanosylation_s_ERAD3A_sec_Mns1p_complex, no gene assigned.
- 3 H2O + YLL051C_M9_misf_G2 → 3 D-mannose + YLL051C_M9_misf_G3 in the endoplasmic reticulum. YLL051C_M9_ERNG_FL_NG_Htm1p_Pdi1P complex ER demanosylation, no gene assigned.
- YLL051C_M9_misf_G3 → YLL051C_M9_misf_G4 in the endoplasmic reticulum. YLL051C M9 GPImisfoldII, no gene assigned.
- YLL051C_M9_misf_G4 → YLL051C_M9_misf_G5 in the endoplasmic reticulum. YLL051C_M9_Survaliancecplx formation of misfoled protein_Yos9p_Hrd3p_Hrd1p_Usa1p_Der1p, no gene assigned.
- YLL051C_M9_misf → YLL051C_M9_misf2 in the endoplasmic reticulum. YLL051C M9 cycle accumulation, no gene assigned.
- 180 H2O + 180 ATP + YLL051C_M9_misf2 → 180 H+ + 180 phosphate + 180 ADP + YLL051C_M9_misfolding_acc in the endoplasmic reticulum. YLL051C M9 cycle accumulation sec acc kar2p complex, no gene assigned.
- YLL052C_peptide → YLL052C_translocate_1 in the cytoplasm. YLL052C_Post_translation_PSTA_sec_RAC_complex, no gene assigned.
- H2O + ATP + YLL052C_translocate_1 → H+ + phosphate + ADP + YLL052C_translocate_2 in the cytoplasm. YLL052C_Post_translation_PSTA_sec_Ssa1_Ydj1_Snl1_complex, no gene assigned.
- YLL052C_translocate_2 → YLL052C_translocate_3 in the cytoplasm. YLL052C_Post_translation_PSTA_sec_SEC61SEC63C_complex, no gene assigned.
- YLL053C_peptide → YLL053C_translocate_1 in the cytoplasm. YLL053C signal peptide recognition, no gene assigned.
- YLL053C_translocate_1 → YLL053C_translocate_2 in the cytoplasm. YLL053C signal peptide recognition, no gene assigned.
- 2 H2O + 2 GTP + YLL053C_translocate_2 → H+ + 2 phosphate + 2 GDP + YLL053C_translocate_3 in the cytoplasm. Biding of YLL053C-SRPC-SRC to the translocator SEC61C SRCPC and SRC dissociation, no gene assigned.
- 2 H2O + 2 GTP + YLL053C_translocate_2 → H+ + 2 phosphate + 2 GDP + YLL053C_translocate_3 in the cytoplasm. Biding of YLL053C-SRPC-SRC to the translocator SEC61C alternative SRCPC and SRC dissociation, no gene assigned.
- YLL057C_peptide → YLL057C_folding in the cytoplasm. YLL057C folding into c, no gene assigned.
- YLL057C_folding → YLL057C_misfolding in the cytoplasm. YLL057C Misfolding, no gene assigned.
- YLL057C_misfolding → YLL057C_subunit in the cytoplasm. YLL057C Misfolding, no gene assigned.
- 535 H2O + 535 ATP + YLL057C_subunit → 535 H+ + 535 phosphate + 28 L-glutamate + 2 L-methionine + 23 L-alanine + 18 L-glutamine + 535 ADP + 28 L-aspartate + 23 L-glycine + 22 L-arginine + 19 L-asparagine + 30 L-serine + L-cysteine + 19 L-histidine + 19 L-isoleucine + 27 L-proline + 21 L-threonine + 5 L-tryptophan + 16 L-tyrosine + 40 L-leucine + 26 L-lysine + 20 L-phenylalanine + 26 L-valine in the cytoplasm. r_YLL057C_subunit_degradation, no gene assigned.
- YLL058W_peptide → YLL058W_folding in the cytoplasm. YLL058W folding into c, no gene assigned.
- YLL058W_folding → YLL058W_misfolding in the cytoplasm. YLL058W Misfolding, no gene assigned.
- YLL058W_misfolding → YLL058W_subunit in the cytoplasm. YLL058W Misfolding, no gene assigned.
- 747 H2O + 747 ATP + YLL058W_subunit → 747 H+ + 747 phosphate + 47 L-glutamate + 7 L-methionine + 35 L-alanine + 11 L-glutamine + 747 ADP + 25 L-aspartate + 41 L-glycine + 25 L-arginine + 33 L-asparagine + 46 L-serine + 11 L-cysteine + 6 L-histidine + 24 L-isoleucine + 28 L-proline + 28 L-threonine + 6 L-tryptophan + 19 L-tyrosine + 58 L-leucine + 46 L-lysine + 36 L-phenylalanine + 44 L-valine in the cytoplasm. r_YLL058W_subunit_degradation, no gene assigned.